Glutamate metabolism in Staphylococcus aureus HI111
Subsystem of AGORA2 Staphylococcus aureus HI111, a genome-scale metabolic model of Staphylococcus aureus HI111, version 2.01. It holds 9 reactions and 10 genes.

1. 1-pyrroline-5-carboxylate dehydrogenase, EC 1.5.1.12
   1-Pyrroline-5-carboxylate + 2 H2O + NAD+ => L-glutamate + H+ + NADH  (cytosol)
   Genes: SW9_RS15390

2. Glutamine Synthetase, EC 6.3.1.2
   ATP + L-glutamate + Ammonium => ADP + L-glutamine + H+ + phosphate  (cytosol)
   Genes: 1157002.3.948_18.peg

3. L-Glutamate:NADP+ oxidoreductase (transaminating), EC 1.4.1.13
   2 L-glutamate + NADP+ <=> 2-Oxoglutarate + L-glutamine + H+ + NADPH  (cytosol)
   Genes: SW9_RS04925 and SW9_RS04920

4. D-alanine transaminase, EC 2.6.1.21
   2-Oxoglutarate + D-alanine <=> D-Glutamate + Pyruvate  (cytosol)
   Genes: SW9_RS11295

5. glutamate racemase, EC 5.1.1.3
   D-Glutamate <=> L-glutamate  (cytosol)
   Genes: 1157002.3.787.peg

6. glutamate dehydrogenase (NAD), EC 1.4.1.4
   L-glutamate + H2O + NAD+ => 2-Oxoglutarate + H+ + NADH + Ammonium  (cytosol)
   Genes: 1157002.3.598_6.peg

7. glutamate dehydrogenase (NADP), EC 1.4.1.4
   L-glutamate + H2O + NADP+ <=> 2-Oxoglutarate + H+ + NADPH + Ammonium  (cytosol)
   Genes: 1157002.3.598_2.peg

8. glutamate synthase (NADH2), EC 1.4.1.13
   2-Oxoglutarate + L-glutamine + H+ + NADH => 2 L-glutamate + NAD+  (cytosol)
   Genes: 1157002.3.161_1.peg or 1157002.3.162_2.peg

9. 1-pyrroline-5-carboxylate dehydrogenase, EC 1.5.1.12
   L-Glutamate 5-semialdehyde + H2O + NAD+ => L-glutamate + 2 H+ + NADH  (cytosol)
   Genes: SW9_RS15390